One subsystem of S61_minglc_871_04-11-2021 (andreas-wagner-uzh/community-assembly-2022), a genome-scale metabolic model of an organism or community that the file does not name: 9 reactions.
The model file names no subsystems; reactions are grouped by the subsystem or pathway that their identifiers have in BiGG, VMH, KEGG or MetaCyc, so a group may be only a fragment of its pathway.

1. AMP aminohydrolase
   H2O + AMP → NH3 + imp  (cytosol)

2. dATP:pyruvate O2-phosphotransferase
   Pyruvate + dATP ⇌ Phosphoenolpyruvate + dadp  (cytosol)

3. Xanthosine-5'-phosphate:ammonia ligase (AMP-forming)
   ATP + NH3 + xmp → PPi + AMP + GMP  (cytosol)

4. P1,P4-Bis(5'-nucleosyl)-tetraphosphate nucleotidohydrolase
   GTP + GMP → H2O + gp4g  (cytosol)

5. rxn04457
   5-Hydroxy-2-oxo-4-ureido-2,5-dihydro-1H-imidazole-5-carboxylate → CO2 + (R)-Allantoin  (cytosol)

6. 5'-Acetylphosphoadenosine acylhydrolase
   H2O + Acetyl adenylate → AMP + Acetate  (cytosol)

7. Adenosine aminohydrolase
   H2O + adn ⇌ NH3 + ins  (cytosol)

8. Ureidoglycine aminohydrolase
   H2O + Ureidoglycine → NH3 + urdglyc  (cytosol)

9. (S)-Ureidoglycolate:NADP+ oxidoreductase
   NADP + urdglyc → NADPH + H+ + oxur  (cytosol)

Subsystem: Purine metabolism